Terpenoid backbone biosynthesis in an organism or community that the file does not name
Subsystem of outputD (diCenzo-GC/Tn-Core), a genome-scale metabolic model of an organism or community that the file does not name. It holds 12 reactions and 6 genes.
The model file names no subsystems; reactions are grouped by the subsystem or pathway that their identifiers have in BiGG, VMH, KEGG or MetaCyc, so a group may be only a fragment of its pathway.

1. isopentenyl-diphosphate:NAD(P)+ oxidoreductase, EC 1.17.1.2
   H+ + NADPH + 1-Hydroxy-2-methyl-2-butenyl 4-diphosphate → H2O + NADP + Isopentenyldiphosphate  (cytosol)
   Genes: smc00016

2. Geranyl-diphosphate:isopentenyl-diphosphate geranyltrans-transferase, EC 2.5.1.10
   Isopentenyldiphosphate + Geranyldiphosphate → PPi + Farnesyldiphosphate  (cytosol)
   Genes: smc03884

3. Undecaprenyl diphosphate synthase, EC 2.5.1.31
   8 Isopentenyldiphosphate + Farnesyldiphosphate → 8 PPi + Bactoprenyl diphosphate  (cytosol)
   Genes: smc02097

4. Hexaprenyl-pyrophosphate-synthase, EC 2.5.1.83
   3 Isopentenyldiphosphate + Farnesyldiphosphate → 3 PPi + all-trans-Hexaprenyl diphosphate  (cytosol)
   Genes: unknown gene

5. Dimethylallyl-diphosphate:isopentenyl-diphosphate, EC 2.5.1.1
   Isopentenyldiphosphate + DMAPP → PPi + Geranyldiphosphate  (cytosol)
   Genes: smc03884

6. dimethyallyl diphosphate:NADP+ oxidoreductase, EC 1.17.1.2
   H+ + NADPH + 1-Hydroxy-2-methyl-2-butenyl 4-diphosphate → H2O + NADP + DMAPP  (cytosol)
   Genes: smc00016

7. 1-Deoxy-D-xylulose-5-phosphate isomeroreductase, EC 1.1.1.267
   NADP + 2-C-methyl-D-erythritol4-phosphate ⇌ H+ + NADPH + 1-deoxy-D-xylulose5-phosphate  (cytosol)
   Genes: smc03105

8. 1-hydroxy-2-methyl-2-(E)-butenyl 4-diphosphate reductase (ipdp), EC 1.17.1.2
   H+ + NADH + 1-Hydroxy-2-methyl-2-butenyl 4-diphosphate → H2O + NAD + Isopentenyldiphosphate  (cytosol)
   Genes: smc00016

9. 1-hydroxy-2-methyl-2-(E)-butenyl 4-diphosphate reductase (dmpp), EC 1.17.1.2
   H+ + NADH + 1-Hydroxy-2-methyl-2-butenyl 4-diphosphate → H2O + NAD + DMAPP  (cytosol)
   Genes: smc00016

10. CTP: 2-C-Methyl-D-erythritol 4-phosphate cytidylyltransferase, EC 2.7.7.60
   CTP + 2-C-methyl-D-erythritol4-phosphate ⇌ PPi + 4--cytidine5-diphospho-2-C-methyl-D-erythritol  (cytosol)
   Genes: smc01040

11. ATP: 4-(Cytidine 5'-diphospho)-2-C-methyl-D-erythritol, EC 2.7.1.148
   ATP + 4--cytidine5-diphospho-2-C-methyl-D-erythritol ⇌ ADP + 2-phospho-4--cytidine5-diphospho-2-C-methyl-D-erythritol  (cytosol)
   Genes: smc00862

12. 2-Phospho-4-(cytidine 5'-diphospho)-2-C-methyl-D-erythritol, EC 4.6.1.12
   2-phospho-4--cytidine5-diphospho-2-C-methyl-D-erythritol ⇌ 2-C-methyl-D-erythritol2-4-cyclodiphosphate + CMP  (cytosol)
   Genes: smc01040

Genes: smc01040, smc00862, smc00016, smc03105, smc03884, smc02097